One subsystem of AGORA2 Escherichia coli O104 H4 str Ec11 9450, a genome-scale metabolic model of Escherichia coli O104 H4 str Ec11 9450, version 2.01: 18 reactions and 10 genes.

1. Hydrolysis of L-alanyl-L-aspartate, EC 3.4.11.23
   L-alanyl-L-aspartate + H2O <-> L-alanine + L-aspartate  (cytosol)
   Genes: (WP_001018194.1 or MO3_RS06645) or MO3_RS08140 or MO3_RS18200 or MO3_RS02780 or MO3_RS06190 or MO3_RS03305 or (MO3_RS17555 or WP_000133582.1) or (MO3_RS07775 or MO3_RS03305)
   MetaNetX MNXR63966

2. Hydrolysis of L-alanyl-L-glutamine, EC 3.4.11.23
   L-alanyl-L-glutamine + H2O <-> L-alanine + L-glutamine  (cytosol)
   Genes: (WP_001018194.1 or MO3_RS06645) or MO3_RS08140 or MO3_RS18200 or MO3_RS02780 or MO3_RS06190 or MO3_RS03305 or (WP_000133582.1 or MO3_RS17555) or (MO3_RS03305 or MO3_RS07775)
   MetaNetX MNXR63967

3. Hydrolysis of L-alanyl-L-glutamate, EC 3.4.11.23
   L-alanyl-L-glutamate + H2O <-> L-alanine + L-glutamate  (cytosol)
   Genes: (MO3_RS06645 or WP_001018194.1) or MO3_RS08140 or MO3_RS18200 or MO3_RS02780 or MO3_RS06190 or MO3_RS03305 or (MO3_RS17555 or WP_000133582.1) or (MO3_RS07775 or MO3_RS03305)
   MetaNetX MNXR46338

4. Hydrolysis of L-alanylglycine, EC 3.4.11.23
   L-alanylglycine + H2O <-> L-alanine + Glycine  (cytosol)
   Genes: (WP_001018194.1 or MO3_RS06645) or MO3_RS08140 or MO3_RS18200 or MO3_RS02780 or MO3_RS06190 or MO3_RS03305 or (MO3_RS17555 or WP_000133582.1) or (MO3_RS07775 or MO3_RS03305)
   MetaNetX MNXR63968

5. Hydrolysis of L-alanyl-L-histidine, EC 3.4.11.23
   L-alanyl-L-histidine + H2O <-> L-alanine + L-histidine  (cytosol)
   Genes: (WP_001018194.1 or MO3_RS06645) or MO3_RS08140 or MO3_RS18200 or MO3_RS02780 or MO3_RS06190 or MO3_RS03305 or (WP_000133582.1 or MO3_RS17555) or (MO3_RS07775 or MO3_RS03305)
   MetaNetX MNXR63969

6. Hydrolysis of L-alanyl-L-leucine, EC 3.4.11.23
   L-alanyl-L-leucine + H2O <-> L-alanine + L-leucine  (cytosol)
   Genes: (MO3_RS06645 or WP_001018194.1) or MO3_RS08140 or MO3_RS18200 or MO3_RS02780 or MO3_RS06190 or MO3_RS03305 or (WP_000133582.1 or MO3_RS17555) or (MO3_RS07775 or MO3_RS03305)
   MetaNetX MNXR14387

7. Hydrolysis of L-alanyl-L-threonine, EC 3.4.11.23
   L-alanyl-L-threonine + H2O <-> L-alanine + L-threonine  (cytosol)
   Genes: (MO3_RS06645 or WP_001018194.1) or MO3_RS08140 or MO3_RS18200 or MO3_RS02780 or MO3_RS06190 or MO3_RS03305 or (MO3_RS17555 or WP_000133582.1) or (MO3_RS07775 or MO3_RS03305)
   MetaNetX MNXR80879

8. Hydrolysis of L-methionyl-L-alanine, EC 3.4.11.23
   H2O + L-methionyl-L-alanine <-> L-alanine + L-methionine  (cytosol)
   Genes: (WP_001018194.1 or MO3_RS06645) or MO3_RS08140 or MO3_RS18200 or MO3_RS02780 or MO3_RS06190 or MO3_RS03305 or (WP_000133582.1 or MO3_RS17555) or (MO3_RS07775 or MO3_RS03305)
   MetaNetX MNXR80876

9. Hydrolysis of Glycyl-L-methionine, EC 3.4.11.23
   Glycyl-L-methionine + H2O <-> Glycine + L-methionine  (cytosol)
   Genes: (MO3_RS06645 or WP_001018194.1) or MO3_RS08140 or MO3_RS18200 or MO3_RS02780 or MO3_RS06190 or MO3_RS03305 or (MO3_RS17555 or WP_000133582.1) or (MO3_RS03305 or MO3_RS07775)
   MetaNetX MNXR63965

10. Hydrolysis of Glycyl-L-asparagine, EC 3.4.11.23
   Glycyl-L-asparagine + H2O <-> L-asparagine + Glycine  (cytosol)
   Genes: (WP_001018194.1 or MO3_RS06645) or MO3_RS08140 or MO3_RS18200 or MO3_RS02780 or MO3_RS06190 or MO3_RS03305 or (WP_000133582.1 or MO3_RS17555) or (MO3_RS03305 or MO3_RS07775)
   MetaNetX MNXR63971

11. Hydrolysis of Glycyl-L-aspartate, EC 3.4.11.23
   Glycyl-L-aspartate + H2O <-> L-aspartate + Glycine  (cytosol)
   Genes: (MO3_RS06645 or WP_001018194.1) or MO3_RS08140 or MO3_RS18200 or MO3_RS02780 or MO3_RS06190 or MO3_RS03305 or (MO3_RS17555 or WP_000133582.1) or (MO3_RS03305 or MO3_RS07775)
   MetaNetX MNXR63975

12. Hydrolysis of Glycyl-L-glutamine, EC 3.4.11.23
   Glycyl-L-glutamine + H2O <-> L-glutamine + Glycine  (cytosol)
   Genes: (WP_001018194.1 or MO3_RS06645) or MO3_RS08140 or MO3_RS18200 or MO3_RS02780 or MO3_RS06190 or MO3_RS03305 or (WP_000133582.1 or MO3_RS17555) or (MO3_RS07775 or MO3_RS03305)
   MetaNetX MNXR63972

13. Hydrolysis of Glycyl-L-glutamate, EC 3.4.11.23
   Glycyl-L-glutamate + H2O <-> L-glutamate + Glycine  (cytosol)
   Genes: (MO3_RS06645 or WP_001018194.1) or MO3_RS08140 or MO3_RS18200 or MO3_RS02780 or MO3_RS06190 or MO3_RS03305 or (MO3_RS17555 or WP_000133582.1) or (MO3_RS07775 or MO3_RS03305)
   MetaNetX MNXR63973

14. Hydrolysis of Glycylleucine, EC 3.4.11.2
   Glycylleucine + H2O <-> Glycine + L-leucine  (cytosol)
   Genes: (WP_001018194.1 or MO3_RS06645) or MO3_RS08140 or MO3_RS18200 or MO3_RS02780 or MO3_RS06190 or MO3_RS03305 or (MO3_RS17555 or WP_000133582.1) or (MO3_RS03305 or MO3_RS07775)
   MetaNetX MNXR100349

15. Hydrolysis of Glycylphenylalanine, EC 3.4.11.2
   Glycylphenylalanine + H2O <-> Glycine + L-phenylalanine  (cytosol)
   Genes: (MO3_RS06645 or WP_001018194.1) or MO3_RS08140 or MO3_RS18200 or MO3_RS02780 or MO3_RS06190 or MO3_RS03305 or (WP_000133582.1 or MO3_RS17555) or (MO3_RS03305 or MO3_RS07775)
   MetaNetX MNXR100357

16. Hydrolysis of Prolylglycine, EC 3.4.13.18
   Glycylproline + H2O <-> Glycine + L-proline  (cytosol)
   Genes: (WP_001018194.1 or MO3_RS06645) or MO3_RS08140 or MO3_RS18200 or MO3_RS02780 or MO3_RS06190 or MO3_RS03305 or (MO3_RS17555 or WP_000133582.1) or (MO3_RS07775 or MO3_RS03305)
   MetaNetX MNXR100360

17. Hydrolysis of Glycyl-L-tyrosine, EC 3.4.11.23
   Glycyl-L-tyrosine + H2O <-> Glycine + L-tyrosine  (cytosol)
   Genes: (MO3_RS06645 or WP_001018194.1) or MO3_RS08140 or MO3_RS18200 or MO3_RS02780 or MO3_RS06190 or MO3_RS03305 or (MO3_RS17555 or WP_000133582.1) or (MO3_RS07775 or MO3_RS03305)
   MetaNetX MNXR29607

18. Gly-Cys aminopeptidase
   Gly-Cys + H2O -> L-cysteine + Glycine  (cytosol)
   Genes: (MO3_RS06645 or WP_001018194.1) or MO3_RS08140 or MO3_RS18200 or MO3_RS02780 or MO3_RS06190 or MO3_RS03305 or (WP_000133582.1 or MO3_RS17555) or (MO3_RS03305 or MO3_RS07775)
   MetaNetX MNXR29604

Subsystem: Peptide metabolism